One subsystem of Clostridium difficile 630 (csbl/Jenior_CdifficileGENRE_2021), a genome-scale metabolic model of Clostridioides difficile 630: 3 reactions and 2 genes.
The model file names no subsystems; reactions are grouped by the subsystem or pathway that their identifiers have in BiGG, VMH, KEGG or MetaCyc, so a group may be only a fragment of its pathway.

1. trans-2-Methyl-5-isopropylhexa-2,5-dienal dehydrogenase, EC 1.2.1.-
   H2O + NAD + trans-2-Methyl-5-isopropylhexa-2,5-dienal ⇌ NADH + 2 H+ + trans-2-Methyl-5-isopropylhexa-2,5-dienoic acid  (cytosol)
   Genes: 272563.8.peg.3377

2. cis-2-Methyl-5-isopropylhexa-2,5-dienal dehydrogenase, EC 1.2.1.-
   H2O + NAD + cis-2-Methyl-5-isopropylhexa-2,5-dienal ⇌ NADH + 2 H+ + cis-2-Methyl-5-isopropylhexa-2,5-dienoic acid  (cytosol)
   Genes: 272563.8.peg.3377

3. 4-isopropenyl-2-ketocyclohexane-1-carboxyl-CoA hydrolase, EC 3.7.1.-
   H2O + 4-Isopropenyl-2-oxy-cyclohexanecarboxyl-CoA ⇌ H+ + 3-Isopropenylpimelyl-CoA  (cytosol)
   Genes: 272563.8.peg.3588

Genes: 272563.8.peg.3377, 272563.8.peg.3588

Subsystem: Limonene and pinene degradation